Terpenoid backbone biosynthesis in Campylobacter insulaenigrae NCTC 12927
Subsystem of KBase model GCF_000816185.1, a genome-scale metabolic model of Campylobacter insulaenigrae NCTC 12927. It holds 12 reactions and 6 genes.
The model file names no subsystems; reactions are grouped by the subsystem or pathway that their identifiers have in BiGG, VMH, KEGG or MetaCyc, so a group may be only a fragment of its pathway.

1. dimethyallyl diphosphate:NADP+ oxidoreductase, EC 1.17.1.2
   NADPH + H+ + 1-Hydroxy-2-methyl-2-butenyl 4-diphosphate => H2O + NADP + DMAPP  (cytosol)
   Genes: CINS_RS05740

2. Dimethylallyl-diphosphate:isopentenyl-diphosphate, EC 2.5.1.1
   Isopentenyldiphosphate + DMAPP => PPi + H+ + Geranyldiphosphate  (cytosol)
   Genes: CINS_RS00545

3. Geranyl-diphosphate:isopentenyl-diphosphate geranyltrans-transferase, EC 2.5.1.10
   Isopentenyldiphosphate + Geranyldiphosphate => PPi + H+ + Farnesyldiphosphate  (cytosol)
   Genes: CINS_RS00545

4. Undecaprenyl diphosphate synthase, EC 2.5.1.31
   8 Isopentenyldiphosphate + Farnesyldiphosphate <=> 8 PPi + 8 H+ + Bactoprenyl diphosphate  (cytosol)
   Genes: uppS [CINS_RS04705]

5. (2E,6E)-farnesyl-diphosphate:isopentenyl-diphosphate farnesyltranstransferase (adding 3 isopentenyl units), EC 2.5.1.83
   3 Isopentenyldiphosphate + Farnesyldiphosphate => 3 PPi + 3 H+ + all-trans-Hexaprenyl diphosphate  (cytosol)

6. 1-Deoxy-D-xylulose-5-phosphate isomeroreductase, EC 1.1.1.267
   NADP + 2-C-methyl-D-erythritol4-phosphate <=> NADPH + H+ + 1-deoxy-D-xylulose5-phosphate  (cytosol)
   Genes: dxr [CINS_RS07320]

7. 1-hydroxy-2-methyl-2-(E)-butenyl 4-diphosphate reductase (dmpp), EC 1.17.1.2
   NADH + H+ + 1-Hydroxy-2-methyl-2-butenyl 4-diphosphate => H2O + NAD + DMAPP  (cytosol)
   Genes: CINS_RS05740

8. isopentenyl-diphosphate:NAD+ oxidoreductase, EC 1.17.1.2
   NADH + H+ + 1-Hydroxy-2-methyl-2-butenyl 4-diphosphate => H2O + NAD + Isopentenyldiphosphate  (cytosol)
   Genes: CINS_RS05740

9. CTP: 2-C-Methyl-D-erythritol 4-phosphate cytidylyltransferase, EC 2.7.7.60
   CTP + 2-C-methyl-D-erythritol4-phosphate <=> PPi + 4--cytidine5-diphospho-2-C-methyl-D-erythritol  (cytosol)
   Genes: CINS_RS01210

10. ATP:4-(Cytidine 5'-diphospho)-2-C-methyl-D-erythritol 2-phosphotransferase, EC 2.7.1.148
   ATP + 4--cytidine5-diphospho-2-C-methyl-D-erythritol <=> ADP + H+ + 2-phospho-4--cytidine5-diphospho-2-C-methyl-D-erythritol  (cytosol)
   Genes: CINS_RS05085

11. 2-Phospho-4-(cytidine 5'-diphospho)-2-C-methyl-D-erythritol CMP-lyase (cyclizing), EC 4.6.1.12
   2-phospho-4--cytidine5-diphospho-2-C-methyl-D-erythritol <=> CMP + 2-C-methyl-D-erythritol2-4-cyclodiphosphate  (cytosol)
   Genes: CINS_RS01210

12. isopentenyl-diphosphate:NAD(P)+ oxidoreductase, EC 1.17.1.2
   NADPH + H+ + 1-Hydroxy-2-methyl-2-butenyl 4-diphosphate => H2O + NADP + Isopentenyldiphosphate  (cytosol)
   Genes: CINS_RS05740